One carbon pool by folate in Acholeplasma laidlawii PG-8A
Subsystem of KBase model GCF_000018785.1, a genome-scale metabolic model of Acholeplasma laidlawii PG-8A. It holds 7 reactions and 4 genes.
The model file names no subsystems; reactions are grouped by the subsystem or pathway that their identifiers have in BiGG, VMH, KEGG or MetaCyc, so a group may be only a fragment of its pathway.

1. 5,10-methylenetetrahydrofolate:NADP+ oxidoreductase (rxn00907_c0), EC 1.5.1.5
   NADP + 5-10-Methylenetetrahydrofolate <-> NADPH + 5-10-Methenyltetrahydrofolate  (cytosol)
   Genes: ACL_RS00170
   KEGG R01220

2. 5,10-Methenyltetrahydrofolate 5-hydrolase(decyclizing) (rxn01211_c0), EC 3.5.4.9
   H2O + 5-10-Methenyltetrahydrofolate <-> H+ + 10-Formyltetrahydrofolate  (cytosol)
   Genes: ACL_RS00165 or ACL_RS00170
   KEGG R01655

3. Formate:tetrahydrofolate ligase (ADP-forming) (rxn00690_c0), EC 6.3.4.3
   ATP + Formate + Tetrahydrofolate <-> ADP + Phosphate + 10-Formyltetrahydrofolate  (cytosol)
   Genes: ACL_RS00165
   KEGG R00943

4. 5-Formyltetrahydrofolate cyclo-ligase (ADP-forming) (rxn01653_c0), EC 6.3.3.2
   ATP + 5-Formyltetrahydrofolate -> ADP + Phosphate + 5-10-Methenyltetrahydrofolate  (cytosol)
   Genes: ACL_RS06755
   KEGG R02301

5. 5,6,7,8-Tetrahydrofolate:NADP+ oxidoreductase (rxn00686_c0), EC 1.5.1.3
   NADP + Tetrahydrofolate <-> NADPH + H+ + Dihydrofolate  (cytosol)
   Genes: ACL_RS03435
   KEGG R00939

6. Dihydrofolate:NADP+ oxidoreductase (rxn01602_c0), EC 1.5.1.3
   NADP + Dihydrofolate <-> NADPH + H+ + Folate  (cytosol)
   Genes: ACL_RS03435
   KEGG R02236

7. 5-methyltetrahydrofolate:NAD+ oxidoreductase (rxn04954_c0), EC 1.5.1.20
   NADH + H+ + 5-10-Methylenetetrahydrofolate -> NAD + 5-Methyltetrahydrofolate  (cytosol)
   KEGG R07168

Genes: ACL_RS00170, ACL_RS00165, ACL_RS06755, ACL_RS03435